Pentose and glucuronate interconversions in an organism or community that the file does not name
Subsystem of bin12.mdl (vicru93/Community-scale-metabolic-modelling-in-AD), a genome-scale metabolic model of an organism or community that the file does not name. It holds 7 reactions and 17 genes.
The model file names no subsystems; reactions are grouped by the subsystem or pathway that their identifiers have in BiGG, VMH, KEGG or MetaCyc, so a group may be only a fragment of its pathway.

1. ATP:D-xylulose 5-phosphotransferase (rxn01199_c0), EC 2.7.1.17
   ATP + D-Lyxulose -> ADP + H+ + D-Xylulose5-phosphate  (cytosol)
   Genes: g_CALWZE01_s_.CDS.686_mRNA and g_CALWZE01_s_.CDS.269 and g_CALWZE01_s_.CDS.328_mRNA and g_CALWZE01_s_.CDS.691 and g_CALWZE01_s_.CDS.686 and g_CALWZE01_s_.CDS.328 and g_CALWZE01_s_.CDS.269_mRNA and g_CALWZE01_s_.CDS.691_mRNA

2. L-ribulose-5-phosphate 4-epimerase (rxn04082_c0), EC 5.1.3.4
   L-ribulose-5-phosphate <-> D-Xylulose5-phosphate  (cytosol)
   Genes: g_CALWZE01_s_.CDS.2472 and g_CALWZE01_s_.CDS.2472_mRNA

3. ATP:D-ribulose 5-phosphotransferase (rxn01114_c0), EC 2.7.1.16, 2.7.1.47
   ATP + D-Ribulose -> ADP + H+ + D-Ribulose5-phosphate  (cytosol)
   Genes: g_CALWZE01_s_.CDS.482 and g_CALWZE01_s_.CDS.482_mRNA

4. UTP:alpha-D-glucose-1-phosphate uridylyltransferase (rxn00213_c0), EC 2.7.7.9
   UTP + Glucose-1-phosphate -> PPi + UDP-glucose  (cytosol)
   Genes: g_CALWZE01_s_.CDS.1756 and g_CALWZE01_s_.CDS.1756_mRNA

5. ATP:L-ribulose 5-phosphotransferase (rxn01763_c0), EC 2.7.1.16
   ATP + L-Ribulose -> ADP + H+ + L-ribulose-5-phosphate  (cytosol)
   Genes: g_CALWZE01_s_.CDS.482 and g_CALWZE01_s_.CDS.482_mRNA

6. L-Arabitol:NADP+ 1-oxidoreductase (rxn01291_c0), EC 1.1.1.21
   NADP + L-Lyxitol <-> NADPH + H+ + L-Arabinose  (cytosol)
   Genes: g_CALWZE01_s_.CDS.1514_mRNA and g_CALWZE01_s_.CDS.1514

7. L-lyxose aldose-ketose-isomerase (rxn01394_c0), EC 5.3.1.-
   L-Lyxulose <-> L-Lyxose  (cytosol)
   Genes: g_CALWZE01_s_.CDS.2246